# Glyoxylate and dicarboxylate metabolism - Pseudomonas chlororaphis subsp. piscium
KEGG pathway pchp00630
Organism: Pseudomonas chlororaphis subsp. piscium (Prokaryotes > Bacteria > other Gammaproteobacteria > Pseudomonas)
Genes are placed on KEGG's reference pathway by orthology. The organism may not use every step.
Only part of this genome's gene assignments is listed here.
Class: Metabolism > Carbohydrate metabolism

Glyoxylate cycle (module M00012, partly present)
(1) Acetyl-CoA + Oxaloacetate <=> Citrate. Citrate + CoA <=> Acetyl-CoA + H2O + Oxaloacetate (R00351, EC 2.3.3.1, 2.3.3.5). Catalysed by citrate synthase: C4K32_1793; 2-methylcitrate synthase: C4K32_1952.
(2) Citrate <=> cis-Aconitate. Citrate <=> cis-Aconitate + H2O (R01325, EC 4.2.1.3). Catalysed by aconitate hydratase: C4K32_2023; aconitate hydratase 2 / 2-methylisocitrate dehydratase: C4K32_2585.
(3) cis-Aconitate <=> Isocitrate. Isocitrate <=> cis-Aconitate + H2O (R01900, EC 4.2.1.3). Catalysed by aconitate hydratase: C4K32_2023; aconitate hydratase 2 / 2-methylisocitrate dehydratase: C4K32_2585.
(4) Isocitrate => Glyoxylate. Isocitrate <=> Succinate + Glyoxylate (R00479, EC 4.1.3.1). Catalysed by isocitrate/methylisocitrate lyase: C4K32_3984.
(5) Acetyl-CoA + Glyoxylate <=> (S)-Malate. (S)-Malate + CoA <=> Acetyl-CoA + H2O + Glyoxylate (R00472, EC 2.3.3.9). Catalysed by malate synthase: C4K32_5790.
(6) (S)-Malate <=> Oxaloacetate. Reaction R00342.

Further reactions
* Acetyl-CoA => Acetoacetyl-CoA. 2 Acetyl-CoA <=> CoA + Acetoacetyl-CoA (R00238, EC 2.3.1.9). Catalysed by acetyl-CoA C-acetyltransferase: C4K32_0763, C4K32_1920, C4K32_2305, C4K32_3070, C4K32_3364, C4K32_5354.
* (R)-3-Hydroxybutanoyl-CoA => Crotonoyl-CoA. (R)-3-Hydroxybutanoyl-CoA <=> Crotonoyl-CoA + H2O (R03027, EC 4.2.1.55). Catalysed by 3-hydroxybutyryl-CoA dehydratase: C4K32_4787.
* 2-Phosphoglycolate => Glycolate. 2-Phosphoglycolate + H2O <=> Glycolate + Orthophosphate (R01334, EC 3.1.3.18). Catalysed by phosphoglycolate phosphatase: C4K32_1874.
* Glycolate + Oxygen <=> Glyoxylate + Hydrogen peroxide (R00475, EC 1.1.3.15). Catalysed by glycolate dehydrogenase FAD-linked subunit: C4K32_2242; glycolate dehydrogenase FAD-binding subunit: C4K32_2241; glycolate dehydrogenase iron-sulfur subunit: C4K32_2240.
* Glyoxylate + L-Glutamate => 2-Oxoglutarate + Glycine. Glycine + 2-Oxoglutarate <=> Glyoxylate + L-Glutamate (R00372, EC 2.6.1.-). Catalysed by 2-aminoadipate transaminase: C4K32_4540.
* Glyoxylate => Glycine. L-Alanine + Glyoxylate <=> Pyruvate + Glycine (R00369, EC 2.6.1.-). Catalysed by 2-aminoadipate transaminase: C4K32_4540.
* Glycine => L-Serine. 5,10-Methylenetetrahydrofolate + Glycine + H2O <=> Tetrahydrofolate + L-Serine (R00945, EC 2.1.2.1). Catalysed by glycine hydroxymethyltransferase: C4K32_3169.
* Hydroxypyruvate => D-Glycerate. D-Glycerate + NAD+ <=> Hydroxypyruvate + NADH + H+ (R01388, EC 1.1.1.29, 1.1.1.81). Catalysed by glycerate dehydrogenase: C4K32_5194; glyoxylate/hydroxypyruvate/2-ketogluconate reductase: C4K32_1076; glyoxylate/hydroxypyruvate reductase: C4K32_4312.
* Hydroxypyruvate => D-Glycerate. D-Glycerate + NADP+ <=> Hydroxypyruvate + NADPH + H+ (R01392, EC 1.1.1.79, 1.1.1.81). Catalysed by glyoxylate/hydroxypyruvate/2-ketogluconate reductase: C4K32_1076; glyoxylate/hydroxypyruvate reductase: C4K32_4312.
* Glycine => Ammonia. Glycine + Tetrahydrofolate + NAD+ <=> 5,10-Methylenetetrahydrofolate + Ammonia + CO2 + NADH + H+ (R01221, EC 1.4.1.27). Catalysed by glycine cleavage system P protein (glycine dehydrogenase): C4K32_4829; dihydrolipoyl dehydrogenase: C4K32_1800, C4K32_2458, C4K32_6268.
* Glyoxylate => 2-Hydroxy-3-oxopropanoate. 2 Glyoxylate <=> 2-Hydroxy-3-oxopropanoate + CO2 (R00013, EC 4.1.1.47). Catalysed by tartronate-semialdehyde synthase: C4K32_1770.
* Formate <=> CO2. Formate + NAD+ <=> H+ + CO2 + NADH (R00519, EC 1.17.1.9). Catalysed by formate dehydrogenase major subunit: C4K32_2580; formate dehydrogenase iron-sulfur subunit: C4K32_2579; formate dehydrogenase subunit delta: C4K32_2581; formate dehydrogenase subunit gamma: C4K32_2578.
* Glycolate <=> Glyoxylate. Glycolate + NADP+ <=> Glyoxylate + NADPH + H+ (R00465, EC 1.1.1.79). Catalysed by glyoxylate/hydroxypyruvate/2-ketogluconate reductase: C4K32_1076; glyoxylate/hydroxypyruvate reductase: C4K32_4312.
* Glycolate => Glyoxylate. Glycolate + Acceptor <=> Glyoxylate + Reduced acceptor (R00476, EC 1.1.99.14). Catalysed by glycolate dehydrogenase FAD-linked subunit: C4K32_2242; glycolate dehydrogenase FAD-binding subunit: C4K32_2241; glycolate dehydrogenase iron-sulfur subunit: C4K32_2240.
* Glycolate <=> Glyoxylate. Glycolate + NAD+ <=> Glyoxylate + NADH + H+ (R00717, EC 1.1.1.29). Catalysed by glycerate dehydrogenase: C4K32_5194.
* L-Glutamate => L-Glutamine. ATP + L-Glutamate + Ammonia <=> ADP + Orthophosphate + L-Glutamine (R00253, EC 6.3.1.2). Catalysed by glutamine synthetase: C4K32_2220, C4K32_4667.
* Hydroxypyruvate <=> 2-Hydroxy-3-oxopropanoate (R01394, EC 5.3.1.22). Catalysed by hydroxypyruvate isomerase: C4K32_1769.
* D-Glycerate <=> 2-Hydroxy-3-oxopropanoate. D-Glycerate + NAD+ <=> 2-Hydroxy-3-oxopropanoate + NADH + H+ (R01745, EC 1.1.1.60). Catalysed by 2-hydroxy-3-oxopropionate reductase: C4K32_1768.
* D-Glycerate <=> 2-Hydroxy-3-oxopropanoate. D-Glycerate + NADP+ <=> 2-Hydroxy-3-oxopropanoate + NADPH + H+ (R01747, EC 1.1.1.60). Catalysed by 2-hydroxy-3-oxopropionate reductase: C4K32_1768.
* D-Glycerate => 2-Phospho-D-glycerate. D-Glycerate + ATP <=> 2-Phospho-D-glycerate + ADP (R08572, EC 2.7.1.165). Catalysed by glycerate 2-kinase: C4K32_3454; glycerate 2-kinase: C4K32_1767.
* Acetate => Acetyl-CoA. ATP + Acetate + CoA <=> AMP + Diphosphate + Acetyl-CoA (R00235, EC 6.2.1.1). Catalysed by acetyl-CoA synthetase: C4K32_3068, C4K32_4702, C4K32_5352.
* 4-Hydroxy-2-oxoglutarate <=> Pyruvate + Glyoxylate (R00470, EC 4.1.3.42). Catalysed by 2-dehydro-3-deoxyphosphogluconate aldolase / (4S)-4-hydroxy-2-oxoglutarate aldolase: C4K32_4794.
* N-Formylderivatives => Formate. N-Formyl-L-glutamate + H2O <=> Formate + L-Glutamate (R00525, EC 3.5.1.68). Catalysed by N-formylglutamate deformylase: C4K32_0422.
* N-Formylderivatives => Formate. L-Formylkynurenine + H2O <=> Formate + L-Kynurenine (R01959, EC 3.5.1.9). Catalysed by arylformamidase: C4K32_0812.
